AGORA2 Klebsiella pneumoniae subsp pneumoniae KPNIH18: Respiration
Organism: Klebsiella pneumoniae subsp pneumoniae KPNIH18
32 reactions and 19 genes.
Reactions are grouped by the subsystem they have in other AGORA2 strains.

1. ATP synthase (four protons for one ATP), periplasmatic (ATPS4pp)
   ADP [cytoplasm] + 4 H+ [periplasm] + phosphate [cytoplasm] -> ATP [cytoplasm] + H2O [cytoplasm] + 3 H+ [cytoplasm]

2. cytochrome oxidase bd (ubiquinol-8: 2 protons), periplasmatic (CYTBDpp)
   2 H+ [cytoplasm] + 0.5 O2 [cytoplasm] + Ubiquinol-8 [cytoplasm] -> H2O [cytoplasm] + 2 H+ [periplasm] + Ubiquinone-8 [cytoplasm]

3. formate dehydrogenase (quinone-8: 2 protons), periplasmatic (FDH2pp)
   Formate [cytoplasm] + 3 H+ [cytoplasm] + Ubiquinone-8 [cytoplasm] -> CO2 [cytoplasm] + 2 H+ [periplasm] + Ubiquinol-8 [cytoplasm]

4. FMNH2-dependent monooxygenase (FDMO), EC 1.14.14.5
   Reduced FMN + Isethionic acid + O2 -> FMN + glycolaldehyde + H2O + H+ + Sulfite  (cytoplasm)
   Genes: KPNIH18_RS23225 or WP_002915347.1 or WP_004151832.1 or WP_002898293.1 or KPNIH18_RS14185 or KPNIH18_RS04870

5. FMNH2-dependent monooxygenase (methanesulfonate) (FDMO2), EC 1.14.14.34, 1.14.14.5, 1.14.14.
   Reduced FMN + methanesulfonate + O2 -> formaldehyde + FMN + H2O + H+ + Sulfite  (cytoplasm)
   Genes: WP_002898293.1 or KPNIH18_RS04870 or WP_004151832.1 or KPNIH18_RS14185 or KPNIH18_RS23225 or WP_002915347.1

6. FMNH2-dependent monooxygenase (ethanesulfonate) (FDMO3)
   ethanesulfonate + Reduced FMN + O2 -> Acetaldehyde + FMN + H2O + H+ + Sulfite  (cytoplasm)
   Genes: KPNIH18_RS04870 or WP_002898293.1 or WP_004151832.1 or KPNIH18_RS14185 or KPNIH18_RS23225 or WP_002915347.1

7. FMNH2-dependent monooxygenase (butanesulfonate) (FDMO4), EC 1.14.14.5
   butanesulfonate + Reduced FMN + O2 -> Butanal + FMN + H2O + H+ + Sulfite  (cytoplasm)
   Genes: WP_002898293.1 or KPNIH18_RS14185 or WP_004151832.1 or KPNIH18_RS04870 or KPNIH18_RS23225 or WP_002915347.1

8. FMN-dependent monooxygenase (hexanesulfonate) (FDMO5)
   Reduced FMN + hexanesulfonate + O2 -> FMN + H2O + H+ + hexanal + Sulfite  (cytoplasm)
   Genes: WP_002898293.1 or KPNIH18_RS04870 or WP_004151832.1 or KPNIH18_RS14185 or WP_002915347.1 or KPNIH18_RS23225

9. FMNH2-dependent monooxygenase (sulfoacetate) (FDMO6)
   Reduced FMN + O2 + sulfoacetate -> FMN + glyoxylate + H2O + H+ + Sulfite  (cytoplasm)
   Genes: WP_002915347.1 or KPNIH18_RS23225 or WP_002898293.1 or WP_004151832.1 or KPNIH18_RS14185 or KPNIH18_RS04870

10. Fe2 NAD oxidoreductase (FE2DH)
   2 Fe2+ + H+ + NAD+ <-> 2 Fe3+ + NADH  (cytoplasm)
   Genes: KPNIH18_RS08935

11. flavin reductase (NAD) (FLVRx), EC 1.5.1.36, 1.5.1.41
   H+ + NADH + Riboflavin -> NAD+ + Reduced riboflavin  (cytoplasm)
   Genes: KPNIH18_RS22730

12. frdo (FRDO), EC 1.18.1.2
   Reduced ferredoxin + NADP+ -> Oxidized ferredoxin + H+ + NADPH  (cytoplasm)
   Genes: KPNIH18_RS06785 or WP_002898475.1 or WP_002922904.1

13. hydrogenase (ubiquinone-8: 2 protons), periplasmatic (HYD1pp)
   Hydrogen [cytoplasm] + 2 H+ [cytoplasm] + Ubiquinone-8 [cytoplasm] -> 2 H+ [periplasm] + Ubiquinol-8 [cytoplasm]

14. NADH dehydrogenase (ubiquinone-8 ) (NADH5), EC 1.6.5.3
   H+ + NADH + Ubiquinone-8 -> NAD+ + Ubiquinol-8  (cytoplasm)
   Genes: KPNIH18_RS11315 or WP_002900778.1

15. NADH dehydrogenase (ubiquinone-8 & 3.5 protons), periplasmatic (NADH6pp)
   4.5 H+ [cytoplasm] + NADH [cytoplasm] + Ubiquinone-8 [cytoplasm] -> 3.5 H+ [periplasm] + NAD+ [cytoplasm] + Ubiquinol-8 [cytoplasm]

16. Nitrate reductase (Ubiquinol-8), periplasmatic (NO3R1pp)
   2 H+ [cytoplasm] + Nitrate [cytoplasm] + Ubiquinol-8 [cytoplasm] -> H2O [cytoplasm] + 2 H+ [periplasm] + Nitrite [cytoplasm] + Ubiquinone-8 [cytoplasm]

17. nitrite Reductase (NADH) (NTRIR2x), EC 1.7.1.15
   5 H+ + 3 NADH + Nitrite -> 2 H2O + 3 NAD+ + Ammonium  (cytoplasm)
   Genes: 1128952.3.2310_50.peg or 1128952.3.2715_49_52.peg or 1128952.3.2715_49_52.peg

18. Nitrite reductase (NADP) (NTRIR2y), EC 1.7.1.4
   5 H+ + 3 NADPH + Nitrite -> 2 H2O + 3 NADP+ + Ammonium  (cytoplasm)
   Genes: 1128952.3.2310_50.peg or 1128952.3.2715_49_52.peg or 1128952.3.2715_49_52.peg

19. sn-glycerol 3-phosphate:quinone oxidoreductase (SNG3PQOR)
   Glycerol 3-phosphate + Chinone <-> Dihydroxyacetone phosphate + Hydroquinone  (cytoplasm)
   Genes: WP_002920554.1

20. Cytochrome oxidase, proton pump (Menaquinol), periplasmatic (CYOmqpp)
   4 H+ [cytoplasm] + Menaquinol 8 [cytoplasm] + 0.5 O2 [cytoplasm] -> H2O [cytoplasm] + 4 H+ [periplasm] + Menaquinone 8 [cytoplasm]

21. NADH dehydrogenase (menaquinone-8 & 0 protons) (NADH10), EC 1.6.5.3
   H+ + Menaquinone 8 + NADH -> Menaquinol 8 + NAD+  (cytoplasm)
   Genes: KPNIH18_RS11315 or WP_002900778.1

22. cytochrome oxidase bd (menaquinol-8: 2 protons), periplasmatic (CYTBD2pp)
   2 H+ [cytoplasm] + Menaquinol 8 [cytoplasm] + 0.5 O2 [cytoplasm] -> H2O [cytoplasm] + 2 H+ [periplasm] + Menaquinone 8 [cytoplasm]

23. NADH dehydrogenase (menaquinone-8 & 2 protons), periplasmatic (NADH7pp)
   3 H+ [cytoplasm] + Menaquinone 8 [cytoplasm] + NADH [cytoplasm] -> 2 H+ [periplasm] + Menaquinol 8 [cytoplasm] + NAD+ [cytoplasm]

24. Dimethyl sulfoxide reductase (Menaquinol 8) (DMSOR1), EC 1.8.5.3
   Dimethyl sulfoxide + Menaquinol 8 -> Dimethyl sulfide + H2O + Menaquinone 8  (cytoplasm)
   Genes: (KPNIH18_RS05060 or KPNIH18_RS0129370) and KPNIH18_RS08265 and unknown gene

25. Dimethyl sulfoxide reductase (Menaquinol), periplasmatic (DMSORmqpp)
   Dimethyl sulfoxide [periplasm] + Menaquinol 8 [cytoplasm] -> Dimethyl sulfide [periplasm] + H2O [periplasm] + Menaquinone 8 [cytoplasm]

26. Nitrate reductase (Menaquinol-8), periplasmatic (NO3R2pp)
   2 H+ [cytoplasm] + Menaquinol 8 [cytoplasm] + Nitrate [cytoplasm] -> H2O [cytoplasm] + 2 H+ [periplasm] + Menaquinone 8 [cytoplasm] + Nitrite [cytoplasm]

27. Trimethylamine N-oxide reductase (menaquinol 8) (TMAOR1), EC 1.6.6.9
   H+ + Menaquinol 8 + Trimethylamine N-oxide -> H2O + Menaquinone 8 + trimethylamine  (cytoplasm)
   Genes: KPNIH18_RS08265 and unknown gene and (KPNIH18_RS0129370 or KPNIH18_RS05060)

28. Dimethyl sulfoxide reductase (Demethylmenaquinol 8) (DMSOR2), EC 1.8.5.3
   2-Demethylmenaquinol 8 + Dimethyl sulfoxide -> 2-Demethylmenaquinone 8 + Dimethyl sulfide + H2O  (cytoplasm)
   Genes: KPNIH18_RS08265 and unknown gene and (KPNIH18_RS0129370 or KPNIH18_RS05060)

29. NADH dehydrogenase (demethylmenaquinone-8 & 2.8 protons), periplasmatic (NADH8pp)
   2-Demethylmenaquinone 8 [cytoplasm] + 3.8 H+ [cytoplasm] + NADH [cytoplasm] -> 2-Demethylmenaquinol 8 [cytoplasm] + 2.8 H+ [periplasm] + NAD+ [cytoplasm]

30. Dimethyl sulfoxide reductase (2-demethylmenaquinone), periplasmatic (DMSORdmqpp)
   2-Demethylmenaquinol 8 [cytoplasm] + Dimethyl sulfoxide [periplasm] -> 2-Demethylmenaquinone 8 [cytoplasm] + Dimethyl sulfide [periplasm] + H2O [periplasm]

31. NADH dehydrogenase (demethylmenaquinone-8 & 0 protons) (NADH9), EC 1.6.5.3
   2-Demethylmenaquinone 8 + H+ + NADH -> 2-Demethylmenaquinol 8 + NAD+  (cytoplasm)
   Genes: KPNIH18_RS11315 or WP_002900778.1

32. Trimethylamine N-oxide reductase (demethylmenaquinol 8) (TMAOR2), EC 1.6.6.9
   2-Demethylmenaquinol 8 + H+ + Trimethylamine N-oxide -> 2-Demethylmenaquinone 8 + H2O + trimethylamine  (cytoplasm)
   Genes: unknown gene and KPNIH18_RS08265 and (KPNIH18_RS0129370 or KPNIH18_RS05060)